Reactions with no subsystem in Anaeromassilibacillus sp. An200 (part 2 of 2)
Subsystem of 1965587.0 (lanl/friendlyNets), a genome-scale metabolic model of Anaeromassilibacillus sp. An200. It holds 249 reactions and 190 genes.

120. lactate oxidation, EC 1.1.2.3
   L-Lactate + Ubiquinone-8 => Ubiquinol-8 + Pyruvate  (cytosol)
   Genes: WP_087237128.1 or WP_087237520.1

121. UTP:pyruvate 2-O-phosphotransferase, EC 2.7.1.40
   UTP + Pyruvate => UDP + Phosphoenolpyruvate + H+  (cytosol)
   Genes: WP_087237223.1

122. pyruvate ferredoxin oxidoreductase, EC 1.2.7.1
   Reducedferredoxin + CO2 + Acetyl-CoA + H+ <=> Oxidizedferredoxin + CoA + Pyruvate  (cytosol)
   Genes: WP_087241373.1

123. CTP:pyruvate 2-O-phosphotransferase, EC 2.7.1.40
   Pyruvate + CTP => Phosphoenolpyruvate + H+ + CDP  (cytosol)
   Genes: WP_087237223.1

124. pyruvate carboxylase
   H2O + ATP + CO2 + Pyruvate => ADP + Phosphate + Oxaloacetate + 2 H+  (cytosol)

125. 3-(indol-3-yl)pyruvate:ferredoxin oxidoreductase (decarboxylating,CoA-indole-acetylating), EC 1.2.7.8
   Indolepyruvate + CoA + Oxidizedferredoxin <=> S-2-(Indol-3-yl)acetyl-CoA + CO2 + Reducedferredoxin  (cytosol)
   Genes: WP_087237617.1 or WP_087237619.1

126. stearoyl-1-acylglycerol-3-phosphate O-acyltransferase, EC 2.3.1.51
   strcoa + 1-octadecanoyl-sn-glycerol 3-phosphate + H+ => 1,2-dioctadecanoyl-sn-glycerol 3-phosphate + CoA  (cytosol)
   Genes: WP_087237801.1 or WP_087237799.1

127. CDP-diacylglycerol synthetase (n-C18:0), EC 2.7.7.41
   CTP + 1,2-dioctadecanoyl-sn-glycerol 3-phosphate => CDP-1,2-dioctadecanoylglycerol + PPi + H+  (cytosol)
   Genes: WP_242969368.1

128. 4-methyl-3-oxo-pentanoyl-ACP:NADP+ oxidoreductase, EC 1.1.1.0
   4-methyl-3-oxo-pentanoyl-ACP + NADPH + H+ <=> 4-methyl-3-hydroxy-pentanoyl-ACP + NADP  (cytosol)
   Genes: WP_087241237.1

129. 10-methyl-3-oxo-undecanoyl-ACP:NADP+ oxidoreductase, EC 1.1.1.0
   10-methyl-3-oxo-undecanoyl-ACP + NADPH + H+ <=> 10-methyl-3-hydroxy-undecanoyl-ACP + NADP  (cytosol)
   Genes: WP_087241237.1

130. 5-methyl-3-oxo-hexanoyl-ACP:NADP+ oxidoreductase, EC 1.1.1.0
   5-methyl-3-oxo-hexanoyl-ACP + NADPH + H+ <=> 5-methyl-3-hydroxy-hexanoyl-ACP + NADP  (cytosol)
   Genes: WP_087241237.1

131. Undecaprenyl-diphospho-N-acetylmuramoyl-(N-acetylglucosamine)-, EC 6.3.1.2
   Undecaprenyl-diphospho-N-acetylmuramoyl-(N-acetylglucosamine)-L-alanyl-D-glutamyl-L-lysyl-D-alanyl-D-alanine + ATP + NH3 => Undecaprenyl-diphospho-N-acetylmuramoyl-(N-acetylglucosamine)-L-alanyl-D-glutaminyl-L-lysyl-D-alanyl-D-alanine + ADP + Phosphate + H+  (cytosol)
   Genes: WP_087241779.1 or WP_087242063.1

132. guanylate kinase (GMP:dATP)
   dATP + H+ + GMP <=> dADP + GDP  (cytosol)
   Genes: WP_087236939.1

133. Isomaltose 6-alpha-D-glucanohydrolase, EC 3.2.1.10
   Brachiose + H2O => 2 D-Glucose  (cytosol)
   Genes: WP_087238725.1

134. RNA transcription
   => RNA transcription  (cytosol)
   Genes: (WP_087236954.1 or WP_087236952.1) and WP_087242250.1 and WP_087239249.1 and (WP_087240478.1 or WP_087236958.1) and WP_087238166.1 and (WP_087236954.1 or WP_087236952.1) and WP_087240033.1

135. isotetradecanoyl-UDP-glucosyltransferase (monoglucosyl)
   1,2-Diisotetradecanoyl-sn-glycerol + UDP-glucose <=> Monoglucosyl-1,2 diisotetradecanoylglycerol + UDP  (cytosol)
   Genes: WP_087240064.1

136. isotetradecanoyl-UDP-glucosyltransferase (diglucosyl)
   UDP-glucose + Monoglucosyl-1,2 diisotetradecanoylglycerol <=> Diglucosyl-1,2 diisotetradecanoylglycerol + UDP  (cytosol)
   Genes: WP_087240064.1

137. murein D,D-carboxypeptidase (murein5p4p) (periplasm), EC 3.4.16.4
   two linked disacharide pentapeptide and tetrapeptide murein units (uncrosslinked, middle of chain) + H2O <=> D-Alanine + two linked disacharide tetrapeptide murein units (uncrosslinked, middle of chain)  (cytosol)
   Genes: WP_242969492.1 or WP_087240892.1 or WP_087240727.1 or WP_087240504.1 or WP_087239562.1

138. murein D,D-carboxypeptidase (murein5px4p) (periplasm), EC 3.4.16.4
   two disacharide linked murein units, pentapeptide crosslinked tetrapeptide (A2pm->D-ala) (middle of chain) + H2O <=> D-Alanine + two disacharide linked murein units, tetrapeptide corsslinked tetrapeptide (A2pm->D-ala) (middle of chain)  (cytosol)
   Genes: WP_242969492.1 or WP_087240892.1 or WP_087240727.1 or WP_087240504.1 or WP_087239562.1

139. D-alanine-poly(phosphoribitol) ligase, EC 6.1.1.13
   45 ATP + 45 D-Alanine + Prenol-45n teichoic acid => 45 PPi + 45 AMP + 90 H+ + Prenol-45n teichoic acid-alanine substituted  (cytosol)

140. stearoyl-lipoteichoic acid synthesis (n=24), unlinked, D-alanine substituted
   24 ATP + 24 D-Alanine + Stearoyllipoteichoic acid (n=24), linked, unsubstituted => 24 PPi + 24 AMP + 48 H+ + Stearoyllipoteichoic acid (n=24), linked, D-alanine substituted  (cytosol)

141. murein D,D-endopeptidase (murein4px4p) (periplasm)
   two disacharide linked murein units, tetrapeptide corsslinked tetrapeptide (A2pm->D-ala) (middle of chain) + H2O <=> two linked disacharide tetrapeptide murein units (uncrosslinked, middle of chain)  (cytosol)
   Genes: WP_242969492.1 or WP_087240892.1 or WP_087240727.1 or WP_087240504.1 or WP_087239562.1

142. 3-hydroxyacyl-[acyl-carrier-protein] dehydratase (n-C18:1), EC 4.2.1.61
   (R)-3-hydroxy-cis-vacc-11-enoyl-[acyl-carrier protein] <=> trans-3-cis-11-vacceoyl-[acyl-carrier protein] + H2O  (cytosol)
   Genes: WP_087240770.1

143. isotetradecanoyl-1-acylglycerol-3-phosphate O-acyltransferase, EC 2.3.1.51
   fa1coa + 1-isotetradecanoyl-sn-glycerol 3-phosphate => CoA + H+ + 1,2-diisotetradecanoyl-sn-glycerol 3-phosphate  (cytosol)
   Genes: WP_087237801.1 or WP_087237799.1

144. isotetradecanoyl-phosphatidate cytidylyltransferase, EC 2.7.7.41
   1,2-diisotetradecanoyl-sn-glycerol 3-phosphate + CTP => CDP-1,2-diisotetradecanoylglycerol + PPi + H+  (cytosol)
   Genes: WP_242969368.1

145. alpha-N-arabinofuranosidase, EC 3.2.1.55
   Arabinan + 2 H2O => 3 L-Arabinose  (cytosol)
   Genes: WP_087237924.1

146. 7-methyl-3-oxo-octanoyl-ACP:NADP+ oxidoreductase, EC 1.1.1.0
   7-methyl-3-oxo-octanoyl-ACP + NADPH + H+ <=> NADP + 7-methyl-3-hydroxy-octanoyl-ACP  (cytosol)
   Genes: WP_087241237.1

147. 7-methyl-3-hydroxy-octanoyl-ACP hydro-lyase, EC 4.2.1.0
   7-methyl-3-hydroxy-octanoyl-ACP <=> 7-methyl-trans-oct-2-enoyl-ACP + H2O  (cytosol)
   Genes: WP_087240770.1

148. aldehyde dehydrogenase (aminoacetaldehyde, NAD)
   Aminoacetaldehyde + H2O + NAD => NADH + Glycine + 2 H+  (cytosol)
   Genes: WP_087240180.1

149. Acetyl-CoA:maltose O-acetyltransferase, EC 2.3.1.79
   Acetyl-CoA + Maltose => Acetyl-maltose + CoA  (cytosol)
   Genes: WP_087242203.1

150. aminopeptidase, EC 3.4.13.18
   Ala-Leu + H2O => L-Alanine + L-Leucine  (cytosol)
   Genes: WP_087238177.1 or WP_087237127.1 or WP_162611315.1 or WP_087240904.1

151. Protein biosynthesis
   => Protein biosynthesis  (cytosol)
   Genes: (WP_087237549.1 and WP_087241208.1 and WP_087241171.1 and WP_087237108.1 and WP_087238993.1 and WP_087237366.1 and WP_087238209.1 and WP_087239859.1 and WP_087238184.1 and WP_087238186.1 and WP_087237583.1 and WP_087240910.1 and WP_087238191.1 and WP_087239238.1 and WP_087241395.1 and WP_087238172.1 and WP_087241098.1 and WP_087237307.1 and WP_087238202.1 and WP_087240883.1 and WP_087239236.1 and WP_087238207.1 and WP_087238216.1 and WP_087237903.1 and WP_087241095.1 and WP_087238215.1 and WP_087240187.1 and WP_087241729.1 and WP_087237390.1 and WP_087238196.1 and WP_087237901.1 and WP_087242248.1 and WP_087237098.1 and WP_087238408.1 and WP_087238211.1 and WP_087238193.1 and WP_087237158.1 and WP_087238182.1 and WP_087236902.1 and WP_087238213.1 and WP_087239264.1 and WP_087237376.1 and WP_087237738.1 and WP_087238204.1 and WP_087236932.1 and WP_087238332.1 and WP_087238198.1 and WP_087240371.1 and WP_087237368.1 and WP_087238187.1 and WP_087240937.1 and WP_087238189.1 and WP_087237104.1 and WP_022174947.1 and WP_206423984.1 and WP_242969336.1 and WP_087240102.1 and WP_087238414.1 and WP_087238164.1 and WP_087238168.1 and WP_087240725.1 and WP_087236966.1 and WP_087240876.1 and WP_087236950.1 and WP_087237242.1 and WP_087238170.1 and WP_087238206.1 and WP_087242275.1 and WP_087238200.1 and WP_087239862.1 and WP_087238195.1) or WP_087237364.1 or WP_087237094.1 or WP_087237370.1

152. 14-methyl-3-oxo-pentadecanoyl-ACP:NADP+ oxidoreductase, EC 1.1.1.0
   14-methyl-3-oxo-pentadecanoyl-ACP + NADPH + H+ <=> 14-methyl-3-hydroxy-pentadecanoyl-ACP + NADP  (cytosol)
   Genes: WP_087241237.1

153. stearoyl-UDP-glucosyltransferase (monoglucosyl)
   1,2-Diacyl-sn-glycerol dioctadecanoyl + UDP-glucose <=> Monoglucosyl-1,2 distearoylglycerol + UDP  (cytosol)
   Genes: WP_087240064.1

154. stearoyl-UDP-glucosyltransferase (diglucosyl)
   UDP-glucose + Monoglucosyl-1,2 distearoylglycerol <=> Diglucosyl-1,2 distearoylglycerol + UDP  (cytosol)
   Genes: WP_087240064.1

155. stearoyl-lipoteichoic acid synthesis (n=24), linked, unsubstituted, EC 2.7.8.12
   24 CDPglycerol + Diglucosyl-1,2 distearoylglycerol => 24 CMP + 24 H+ + Stearoyllipoteichoic acid (n=24), linked, unsubstituted  (cytosol)

156. stearoyl-lipoteichoic acid synthesis (n=24), linked, N-acetylglucosamine substituted, EC 2.7.8.-
   24 UDP-N-acetylglucosamine + Stearoyllipoteichoic acid (n=24), linked, unsubstituted => 24 UDP + Stearoyllipoteichoic acid (n=24), linked, N-acetyl-D-glucosamine  (cytosol)

157. stearoyl-lipoteichoic acid synthesis (n=24), linked, glucose substituted, EC 2.4.1.52
   24 UDP-glucose + Stearoyllipoteichoic acid (n=24), linked, unsubstituted => 24 UDP + Stearoyllipoteichoic acid (n=24), linked, glucose substituted  (cytosol)

158. polyphosphate kinase, EC 2.7.4.1
   ATP + Phosphate <=> ADP + PPi  (cytosol)
   Genes: WP_087240942.1

159. 6-methyl-3-oxo-octanoyl-ACP:NADP+ oxidoreductase, EC 1.1.1.0
   6-methyl-3-oxo-octanoyl-ACP + NADPH + H+ <=> NADP + 6-methyl-3-hydroxy-octanoyl-ACP  (cytosol)
   Genes: WP_087241237.1

160. 6-methyl-3-hydroxy-octanoyl-ACP hydro-lyase, EC 4.2.1.0
   6-methyl-3-hydroxy-octanoyl-ACP <=> 6-methyl-trans-oct-2-enoyl-ACP + H2O  (cytosol)
   Genes: WP_087240770.1

161. aldehyde dehydrogenase (glyoxylate, NAD)
   Glyoxalate + H2O + NAD <=> Oxalate + NADH + 2 H+  (cytosol)
   Genes: WP_087240180.1

162. N-Acetyl-D-glucosamine(anhydrous)N-Acetylmuramyl-tripeptide amidase
   N-Acetyl-D-glucosamine(anhydrous)N-Acetylmuramyl-tripeptide + H2O <=> L-alanine-D-glutamate-meso-2,6-diaminoheptanedioate + N-Acetyl-D-glucosamine(anhydrous)N-Acetylmuramic acid  (cytosol)
   Genes: WP_242969329.1

163. anhydrous-N-Acetylmuramyl-tripeptide amidase
   1,6-anhydrous-N-Acetylmuramyl-tripeptide + H2O <=> 1,6-anhydrous-N-Acetylmuramate + L-alanine-D-glutamate-meso-2,6-diaminoheptanedioate  (cytosol)
   Genes: WP_242969329.1

164. anhydrous-N-Acetylmuramyl-tetrapeptide amidase
   1,6-anhydrous-N-Acetylmuramyl-tetrapeptide + H2O <=> L-alanine-D-glutamate-meso-2,6-diaminoheptanedioate-D-alanine + 1,6-anhydrous-N-Acetylmuramate  (cytosol)
   Genes: WP_242969329.1

165. N-Acetyl-D-glucosamine(anhydrous)N-Acetylmuramyl-tetrapeptide amidase
   N-Acetyl-D-glucosamine(anhydrous)N-Acetylmuramyl-tetrapeptide + H2O <=> L-alanine-D-glutamate-meso-2,6-diaminoheptanedioate-D-alanine + N-Acetyl-D-glucosamine(anhydrous)N-Acetylmuramic acid  (cytosol)
   Genes: WP_242969329.1

166. 12-methyl-3-oxo-tetra-decanoyl-ACP:NADP+ oxidoreductase, EC 1.1.1.0
   12-methyl-3-oxo-tetra-decanoyl-ACP + NADPH + H+ <=> NADP + 12-methyl-3-hydroxy-tetra-decanoyl-ACP  (cytosol)
   Genes: WP_087241237.1

167. 12-methyl-3-hydroxy-tetra-decanoyl-ACP hydro-lyase, EC 4.2.1.0
   12-methyl-3-hydroxy-tetra-decanoyl-ACP <=> 12-methyl-trans-tetra-dec-2-enoyl-ACP + H2O  (cytosol)
   Genes: WP_087240770.1

168. Lysophospholipase L2 (2-acylglycerophosphoglycerol, n-C14:1), EC 3.1.1.5
   2-Acyl-sn-glycero-3-phosphoglycerol tetradec-7-enoyl + H2O => H+ + Glycerophosphoglycerol + tetradecenoate  (cytosol)
   Genes: WP_162611424.1

169. anteisoheptadecanoyl-1-acylglycerol-3-phosphate O-acyltransferase, EC 2.3.1.51
   fa12coa + 1-anteisoheptadecanoyl-sn-glycerol 3-phosphate => 1,2-dianteisoheptadecanoyl-sn-glycerol 3-phosphate + CoA + H+  (cytosol)
   Genes: WP_087237801.1 or WP_087237799.1

170. anteisoheptadecanoyl-phosphatidate cytidylyltransferase, EC 2.7.7.41
   CTP + 1,2-dianteisoheptadecanoyl-sn-glycerol 3-phosphate => CDP-1,2-dianteisoheptadecanoylglycerol + PPi + H+  (cytosol)
   Genes: WP_242969368.1

171. 14-methyl-3-oxo-hexa-decanoyl-ACP:NADP+ oxidoreductase, EC 1.1.1.0
   14-methyl-3-oxo-hexa-decanoyl-ACP + NADPH + H+ <=> 14-methyl-3-hydroxy-hexa-decanoyl-ACP + NADP  (cytosol)
   Genes: WP_087241237.1

172. 1-Deoxy-D-xylulose kinase, EC 2.7.1.-
   1-Deoxy-D-xylulose + ATP => ADP + H+ + 1-deoxy-D-xylulose5-phosphate  (cytosol)
   Genes: WP_087241900.1 or WP_087241445.1 or WP_162611278.1 or WP_087240612.1

173. Maltodextrin glucosidase (dextrin)
   Dextrin + 5 H2O => 6 D-Glucose  (cytosol)
   Genes: WP_087238725.1

174. 3-Phospho-D-glyceroyl phosphate phosphohydrolase, EC 3.6.1.7
   H2O + 1,3-Bisphospho-D-glycerate => Phosphate + H+ + 3-Phosphoglycerate  (cytosol)
   Genes: WP_087239834.1

175. 11-methyl-3-oxo-dodecanoyl-ACP:NADP+ oxidoreductase, EC 1.1.1.0
   11-methyl-3-oxo-dodecanoyl-ACP + NADPH + H+ <=> 11-methyl-3-hydroxy-dodecanoyl-ACP + NADP  (cytosol)
   Genes: WP_087241237.1

176. 15-methyl-3-oxo-hexa-decanoyl-ACP:NADP+ oxidoreductase, EC 1.1.1.0
   15-methyl-3-oxo-hexa-decanoyl-ACP + NADPH + H+ <=> 15-methyl-3-hydroxy-hexa-decanoyl-ACP + NADP  (cytosol)
   Genes: WP_087241237.1

177. ATP:D-fructose 6-phosphotransferase, EC 2.7.1.1, 2.7.1.4
   D-Fructose + ATP => ADP + H+ + D-fructose-6-phosphate  (cytosol)
   Genes: WP_087239771.1

178. D-mannose-6-phosphate aldose-ketose-isomerase, EC 5.3.1.8
   D-mannose-6-phosphate <=> D-fructose-6-phosphate  (cytosol)
   Genes: WP_087237333.1

179. D-glucose-6-phosphate aldose-ketose-isomerase, EC 5.3.1.9
   D-glucose-6-phosphate <=> D-fructose-6-phosphate  (cytosol)
   Genes: WP_087240890.1

180. isoheptadecanoyl-UDP-glucosyltransferase (monoglucosyl)
   1,2-Diisoheptadecanoyl-sn-glycerol + UDP-glucose <=> Monoglucosyl-1,2 diisoheptadecanoylglycerol + UDP  (cytosol)
   Genes: WP_087240064.1

181. isoheptadecanoyl-UDP-glucosyltransferase (diglucosyl)
   UDP-glucose + Monoglucosyl-1,2 diisoheptadecanoylglycerol <=> Diglucosyl-1,2 diisoheptadecanoylglycerol + UDP  (cytosol)
   Genes: WP_087240064.1

182. 1-octadec-7-enoyl-sn-glycerol 3-phosphate O-acyltransferase (n-C18:1), EC 2.3.1.51
   Octadecenoyl-ACP + H+ + 1-octadec-11-enoyl-sn-glycerol 3-phosphate => 1,2-dioctadec-11-enoyl-sn-glycerol 3-phosphate + ACP  (cytosol)
   Genes: WP_087237801.1 or WP_087237799.1

183. CDP-diacylglycerol synthetase (n-C18:1), EC 2.7.7.41
   CTP + 1,2-dioctadec-11-enoyl-sn-glycerol 3-phosphate => PPi + H+ + CDP-1,2-dioctadec-11-enoylglycerol  (cytosol)
   Genes: WP_242969368.1

184. 3-hydroxyacyl-[acyl-carrier-protein] dehydratase (n-C18:0), EC 4.2.1.61
   R-3-Hydroxyoctadecanoyl-acyl-carrierprotein- <=> trans-octadec-2-enoyl-[acyl-carrier protein] + H2O  (cytosol)
   Genes: WP_087240770.1

185. 3-Oxooctodecanoyl-ACP:malonyl-[acyl-carrier-protein] C-acyltransferase (decarboxylating), EC 2.3.1.0
   hexadecanoyl-acp + Malonyl-acyl-carrierprotein- => CO2 + ACP + 3-Oxooctodecanoyl-ACP  (cytosol)
   Genes: WP_087240774.1

186. 3-Hydroxyoctodecanoyl-ACP:NADP+ oxidoreductase, EC 1.1.1.0
   3-Oxooctodecanoyl-ACP + NADPH + H+ <=> 3-Hydroxyoctodecanoyl-ACP + NADP  (cytosol)
   Genes: WP_087241237.1 or WP_087240776.1

187. trans-Octodec-2-enoyl-ACP hydro-lyase, EC 4.2.1.0
   3-Hydroxyoctodecanoyl-ACP <=> trans-Octodec-2-enoyl-ACP + H2O  (cytosol)
   Genes: WP_087240770.1

188. isohexadecanoyl-1-acylglycerol-3-phosphate O-acyltransferase, EC 2.3.1.51
   fa6coa + 1-isohexadecanoyl-sn-glycerol 3-phosphate => CoA + H+ + 1,2-diisohexadecanoyl-sn-glycerol 3-phosphate  (cytosol)
   Genes: WP_087237801.1 or WP_087237799.1

189. isohexadecanoyl-phosphatidate cytidylyltransferase, EC 2.7.7.41
   1,2-diisohexadecanoyl-sn-glycerol 3-phosphate + CTP => CDP-1,2-diisohexadecanoylglycerol + PPi + H+  (cytosol)
   Genes: WP_242969368.1

190. L-Lactate dehydrogenase (menaquinone), EC 1.1.2.3
   L-Lactate + Menaquinone 8 => Pyruvate + Menaquinol 8  (cytosol)
   Genes: WP_087237128.1 or WP_087237520.1

191. 9-methyl-3-oxo-decanoyl-ACP:NADP+ oxidoreductase, EC 1.1.1.0
   9-methyl-3-oxo-decanoyl-ACP + NADPH + H+ <=> 9-methyl-3-hydroxy-decanoyl-ACP + NADP  (cytosol)
   Genes: WP_087241237.1

192. 9-methyl-3-hydroxy-decanoyl-ACP hydro-lyase, EC 4.2.1.0
   9-methyl-3-hydroxy-decanoyl-ACP <=> 9-methyl-trans-dec-2-enoyl-ACP + H2O  (cytosol)
   Genes: WP_087240770.1

193. Lysophospholipase L2 (2-acylglycerophosphoethanolamine, n-C14:1), EC 3.1.1.5
   2-Acyl-sn-glycero-3-phosphoethanolamine tetradec-7-enoyl + H2O => H+ + Glycerophosphoethanolamine + tetradecenoate  (cytosol)
   Genes: WP_162611424.1

194. 1-octadecanoyl-sn-glycerol 3-phosphate O-acyltransferase (n-C18:0), EC 2.3.1.51
   Octadecanoyl-ACP + 2 H+ + 1-octadecanoyl-sn-glycerol 3-phosphate => ACP + 1,2-dioctadecanoyl-sn-glycerol 3-phosphate  (cytosol)
   Genes: WP_087237801.1 or WP_087237799.1

195. anteisopentadecanoyl-1-acylglycerol-3-phosphate O-acyltransferase, EC 2.3.1.51
   fa4coa + 1-anteisopentadecanoyl-sn-glycerol 3-phosphate => CoA + H+ + 1,2-dianteisopentadecanoyl-sn-glycerol 3-phosphate  (cytosol)
   Genes: WP_087237801.1 or WP_087237799.1

196. anteisopentadecanoyl-phosphatidate cytidylyltransferase, EC 2.7.7.41
   1,2-dianteisopentadecanoyl-sn-glycerol 3-phosphate + CTP => PPi + H+ + CDP-1,2-dianteisopentadecanoylglycerol  (cytosol)
   Genes: WP_242969368.1

197. PPTT, EC 2.5.1.-, 2.5.1.33
   Isopentenyldiphosphate + pendp => PPi + H+ + all-trans-Hexaprenyl diphosphate  (cytosol)
   Genes: WP_087241695.1

198. trans-hexaprenyltranstransferase, EC 2.5.1.-, 2.5.1.30
   Isopentenyldiphosphate + all-trans-Hexaprenyl diphosphate => all-trans-Heptaprenyl diphosphate + PPi + H+  (cytosol)
   Genes: WP_087241695.1

199. rxn12008, EC 2.5.1.-
   Isopentenyldiphosphate + all-trans-Heptaprenyl diphosphate => Farnesylfarnesylgeraniol + PPi + H+  (cytosol)

200. Lysophospholipase L1 (2-acylglycerophosphoethanolamine, n-C18:0) (periplasm), EC 3.1.1.5
   H2O + H+ + L-2-Lysophosphatidylethanolamine => Glycerophosphoethanolamine + ocdca  (cytosol)
   Genes: WP_162611424.1

201. isohexadecanoyl-UDP-glucosyltransferase (monoglucosyl)
   1,2-Diisohexadecanoyl-sn-glycerol + UDP-glucose <=> UDP + Monoglucosyl-1,2 diisohexadecanoylglycerol  (cytosol)
   Genes: WP_087240064.1

202. isohexadecanoyl-UDP-glucosyltransferase (diglucosyl)
   Monoglucosyl-1,2 diisohexadecanoylglycerol + UDP-glucose <=> Diglucosyl-1,2 diisohexadecanoylglycerol + UDP  (cytosol)
   Genes: WP_087240064.1

203. palmitoyl-UDP-glucosyltransferase (monoglucosyl)
   1,2-Diacyl-sn-glycerol dihexadecanoyl + UDP-glucose <=> UDP + Monoglucosyl-1,2 dipalmitoylglycerol  (cytosol)
   Genes: WP_087240064.1

204. palmitoyl-UDP-glucosyltransferase (diglucosyl)
   Monoglucosyl-1,2 dipalmitoylglycerol + UDP-glucose <=> Diglucosyl-1,2 dipalmitoylglycerol + UDP  (cytosol)
   Genes: WP_087240064.1

205. isopentadecanoyl-1-acylglycerol-3-phosphate O-acyltransferase, EC 2.3.1.51
   fa3coa + 1-isopentadecanoyl-sn-glycerol 3-phosphate => 1,2-diisopentadecanoyl-sn-glycerol 3-phosphate + CoA + H+  (cytosol)
   Genes: WP_087237801.1 or WP_087237799.1

206. isopentadecanoyl-phosphatidate cytidylyltransferase, EC 2.7.7.41
   CTP + 1,2-diisopentadecanoyl-sn-glycerol 3-phosphate => PPi + H+ + CDP-1,2-diisopentadecanoylglycerol  (cytosol)
   Genes: WP_242969368.1

207. Lysophospholipase L2 (2-acylglycerophosphotidate, n-C14:1), EC 3.1.1.5
   2-tetradec-7-enoyl-sn-glycerol 3-phosphate + H2O => 2 H+ + Glycerol-3-phosphate + tetradecenoate  (cytosol)
   Genes: WP_162611424.1

208. murein D,D-endopeptidase (murein4px4px4p) (periplasm)
   three disacharide linked murein units (tetrapeptide crosslinked tetrapeptide (A2pm->D-ala) & tetrapeptide corsslinked tetrapeptide (A2pm->D-ala)) (middle of chain) + H2O <=> three disacharide linked murein units (tetrapeptide crosslinked tetrapeptide (A2pm->D-ala), one uncrosslinked tetrapaptide) (middle of chain)  (cytosol)
   Genes: WP_242969492.1 or WP_087240892.1 or WP_087240727.1 or WP_087240504.1 or WP_087239562.1

209. myristoyl-1-acylglycerol-3-phosphate O-acyltransferase, EC 2.3.1.51
   H+ + Myristoyl-CoA + 1-tetradecanoyl-sn-glycerol 3-phosphate => CoA + 1,2-ditetradecanoyl-sn-glycerol 3-phosphate  (cytosol)
   Genes: WP_087237801.1 or WP_087237799.1

210. 6-methyl-3-oxo-heptanoyl-ACP:NADP+ oxidoreductase, EC 1.1.1.0
   6-methyl-3-oxo-heptanoyl-ACP + NADPH + H+ <=> 6-methyl-3-hydroxy-heptanoyl-ACP + NADP  (cytosol)
   Genes: WP_087241237.1

211. Undecaprenyl-diphospho-N-acetylmuramoyl-(N-acetylglucosamine)-, EC 6.3.1.2
   ATP + NH3 + Undecaprenyl-diphospho-N-acetylmuramoyl--N-acetylglucosamine-L-ala-D-glu-meso-2-6-diaminopimeloyl-D-ala-D-ala => Undecaprenyl-diphospho-N-acetylmuramoyl-(N-acetylglucosamine)-L-alanyl-D-glutaminyl-meso-2,6-diaminopimeloyl-D-alanyl-D-alanine + ADP + Phosphate + H+  (cytosol)
   Genes: WP_087241779.1 or WP_087242063.1

212. isopentadecanoyl-UDP-glucosyltransferase (monoglucosyl)
   1,2-Diisopentadecanoyl-sn-glycerol + UDP-glucose <=> UDP + Monoglucosyl-1,2 diisopentadecanoylglycerol  (cytosol)
   Genes: WP_087240064.1

213. isopentadecanoyl-UDP-glucosyltransferase (diglucosyl)
   Monoglucosyl-1,2 diisopentadecanoylglycerol + UDP-glucose <=> Diglucosyl-1,2 diisopentadecanoylglycerol + UDP  (cytosol)
   Genes: WP_087240064.1

214. 3-hydroxyacyl-[acyl-carrier-protein] dehydratase (n-C14:1), EC 4.2.1.61
   (R)-3-hydroxy-cis-myristol-7-eoyl-[acyl-carrier protein] <=> trans-3-cis-7-myristoleoyl-[acyl-carrier protein] + H2O  (cytosol)
   Genes: WP_087240770.1

215. 8-methyl-3-oxo-decanoyl-ACP:NADP+ oxidoreductase, EC 1.1.1.0
   8-methyl-3-oxo-decanoyl-ACP + NADPH + H+ <=> 8-methyl-3-hydroxy-decanoyl-ACP + NADP  (cytosol)
   Genes: WP_087241237.1

216. Acetamide amidohydrolase, EC 3.5.1.4
   Acetamide + H2O => NH3 + Acetate  (cytosol)
   Genes: WP_140401150.1

217. 4-methyl-3-oxo-hexanoyl-ACP:NADP+ oxidoreductase, EC 1.1.1.0
   4-methyl-3-oxo-hexanoyl-ACP + NADPH + H+ <=> 4-methyl-3-hydroxy-hexanoyl-ACP + NADP  (cytosol)
   Genes: WP_087241237.1

218. myristoyl-UDP-glucosyltransferase (monoglucosyl)
   1,2-Diacyl-sn-glycerol ditetradecanoyl + UDP-glucose <=> UDP + Monoglucosyl-1,2 dimyristoylglycerol  (cytosol)
   Genes: WP_087240064.1

219. myristoyl-UDP-glucosyltransferase (diglucosyl)
   Monoglucosyl-1,2 dimyristoylglycerol + UDP-glucose <=> Diglucosyl-1,2 dimyristoylglycerol + UDP  (cytosol)
   Genes: WP_087240064.1

220. Cystathionine L-homocysteine-lyase (deaminating), EC 4.4.1.8
   Cystathionine + H2O => NH3 + Pyruvate + Homocysteine  (cytosol)
   Genes: WP_087241381.1

221. 4-amino-2-methyl-5-phosphomethylpyrimidine synthetase
   H2O + NAD + AIR <=> NADH + 2 Formate + 4 H+ + 4-Amino-5-phosphomethyl-2-methylpyrimidine  (cytosol)
   Genes: WP_087239695.1

222. 10-methyl-3-oxo-dodecanoyl-ACP:NADP+ oxidoreductase, EC 1.1.1.0
   10-methyl-3-oxo-dodecanoyl-ACP + NADPH + H+ <=> 10-methyl-3-hydroxy-dodecanoyl-ACP + NADP  (cytosol)
   Genes: WP_087241237.1

223. S-adenosyl-L-methionine:(E)-prop-1-ene-1,2,3-tricarboxylate 2'-O-methyltransferase, EC 2.1.1.144
   trans-Aconitate + S-Adenosyl-L-methionine <=> (E)-3-(Methoxycarbonyl)pent-2-enedioate + S-Adenosyl-homocysteine  (cytosol)
   Genes: WP_087240974.1

224. 12-methyl-3-oxo-tridecanoyl-ACP:NADP+ oxidoreductase, EC 1.1.1.0
   12-methyl-3-oxo-tridecanoyl-ACP + NADPH + H+ <=> 12-methyl-3-hydroxy-tridecanoyl-ACP + NADP  (cytosol)
   Genes: WP_087241237.1

225. polyphosphate kinase, EC 2.7.4.1
   ATP + PPi + H+ <=> ADP + Triphosphate  (cytosol)
   Genes: WP_087240942.1

226. adenylate kinase (Inorganic triphosphate)
   AMP + Triphosphate <=> ADP + PPi  (cytosol)
   Genes: WP_087238178.1

227. rxn42230_c0, EC 2.5.1.17
   Reduced-Flavoproteins + 2 Cbi(II) + 2 ATP <=> Oxidized-Flavoproteins + 3 H+ + 2 Triphosphate + 2 Adenosyl cobinamide  (cytosol)
   Genes: WP_087242123.1

228. Nucleoside triphosphate pyrophosphorylase (dttp), EC 3.6.1.-
   H2O + TTP => PPi + 2 H+ + dTMP  (cytosol)
   Genes: WP_162611281.1

229. (S)-2-Aceto-2-hydroxybutanoate pyruvate-lyase (carboxylating), EC 2.2.1.6
   2-Oxobutyrate + 2-Hydroxyethyl-ThPP <=> TPP + 2-Aceto-2-hydroxybutanoate  (cytosol)
   Genes: (WP_087242589.1 or WP_087238305.1) and (WP_087242590.1 or WP_087238307.1)

230. rxn04132
   5-Hydroxyisourate + H2O => CO2 + H+ + (R)-Allantoin  (cytosol)

231. rxn04133
   H2O + 5-Hydroxyisourate => Allantoin + CO2 + H+  (cytosol)

232. RXN-13329
   NH3 + Glyoxalate => Iminoglycine + H2O  (cytosol)

233. O-Succinylbenzoyl-CoA 1,4-dihydroxy-2-naphthoate-lyase, EC 4.1.3.36
   Succinylbenzoyl-CoA => CoA + 1-4-Dihydroxy-2-naphthoate  (cytosol)

234. TECA4S
   30 UDP-N-acetyl-D-galactosamine + H2O + 30 UDP-glucose => 30 UDP + 30 H+ + 30 UMP + tcam  (cytosol)

235. Hydrogen sulfide oxidation
   2 O2 + H2S => Sulfate + H+  (cytosol)

236. nitrite Reductase (Ubiquinole-8, periplasm)
   Nitrite + 2 H+ + 3 Ubiquinol-8 => 2 H2O + NH3 + 3 Ubiquinone-8  (cytosol)

237. Biotin synthase
   Dethiobiotin + H2O + ATP + 2 NAD + H2S => 2 NADH + PPi + AMP + 3 H+ + BIOT  (cytosol)

238. diacylglycerol kinase (n-C18:0), EC 2.7.1.107
   ATP + 1,2-Diacyl-sn-glycerol dioctadecanoyl => ADP + 1,2-dioctadecanoyl-sn-glycerol 3-phosphate  (cytosol)

239. Adenosine 3',5'-bisphosphate 3'-phosphohydrolase, EC 3.1.3.7
   H2O + Adenosine 3-5-bisphosphate => Phosphate + AMP  (cytosol)

240. CDP-glycerol:poly(glycerophosphate) glycerophosphotransferase, EC 2.7.8.12
   45 CDPglycerol + N-Acetyl-beta-D-mannosaminyl-1,4-N-acetyl-D- glucosaminyldiphosphoundecaprenol => 45 CMP + 45 H+ + Prenol-45n teichoic acid  (cytosol)

241. Poly(glycerol-phosphate) alpha-glucosyltransferase, EC 2.4.1.52
   45 UDP-glucose + Prenol-45n teichoic acid => 45 UDP + Prenol-45n teichoic acid-glucose substituted  (cytosol)

242. L-Arginine,NADPH:oxygen oxidoreductase (nitric-oxide-forming), EC 1.14.13.39
   NADPH + 3 O2 + 2 L-Arginine => 2 H2O + NADP + H+ + 2 Citrulline + 2 NO  (cytosol)

243. nitric oxide, NADPH2:oxygen oxidoreductase, EC 1.14.12.17
   2 NO + NADPH + 2 O2 => 2 Nitrate + NADP + H+  (cytosol)

244. CYSTATHIONASE-RXN
   H2O + (2R)-2-azaniumyl-4-{[(2R)-2-azaniumyl-2-carboxylatoethyl]sulfanyl}butanoate => L-Cysteine + L-Homoserine  (cytosol)

245. RXN-7678
   NADP + Chlorophyll b => NADPH + O2 + 7(1)-Hydroxychlorophyll a  (cytosol)

246. O3-acetyl-L-serine:thiosulfate 2-amino-2-carboxyethyltransferase (reducing, L-cysteine-forming), EC 2.5.1.47, 2.5.1.49
   H2S2O3 + O-Acetyl-L-serine + trdrd => Acetate + Sulfite + H+ + L-Cysteine + trdox  (cytosol)
   Genes: WP_087241986.1 or WP_087239284.1

247. peptide-methionine:thioredoxin-disulfide S-oxidoreductase, EC 1.8.4.12
   Peptide-L-methionine + H2O + trdox <=> Peptide-L-methionine (R)-S-oxide + trdrd  (cytosol)
   Genes: WP_087242509.1 or WP_087241289.1

248. biotin-carboxyl-carrier-protein:carbon-dioxide ligase (ADP-forming), EC 6.3.4.14
   H2CO3 + Holo-[carboxylase] + ATP => Carboxybiotin-carboxyl-carrier protein + ADP + Phosphate + H+  (cytosol)
   Genes: WP_087240772.1 and WP_242969486.1 and WP_087240768.1

249. Acetyl-CoA:carbon-dioxide ligase (ADP-forming), EC 6.4.1.2
   Acetyl-CoA + Carboxybiotin-carboxyl-carrier protein => Malonyl-CoA + Holo-[carboxylase]  (cytosol)
   Genes: (WP_087240764.1 or WP_087240861.1) and (WP_087240861.1 or WP_087240766.1)